Inositol phosphate metabolism in Rhodotorula toruloides NP11
Subsystem of Rhodosporidium toruloides-GEM_v1.3.0 (SysBioChalmers/MESBcourse), a genome-scale metabolic model of Rhodotorula toruloides NP11. It holds 8 reactions and 4 genes.
The model file names no subsystems; reactions are grouped by the subsystem or pathway that their identifiers have in BiGG, VMH, KEGG or MetaCyc, so a group may be only a fragment of its pathway.

- 1D-myo-inositol 1,4,5-trisphosphate + ATP + H+ => 1D-myo-inositol 1,4,5,6-tetrakisphosphate + ADP in the nucleus. inositol-1,4,5-triphosphate 6-kinase, nucleus (EC 2.7.1.151), encoded by RHTO_06284. Included by getModelFromHomology
- 1D-myo-inositol 1,4,5,6-tetrakisphosphate + ATP + H+ => ADP + myo-inositol 1,3,4,5,6-pentakisphosphate in the nucleus. inositol-1,4,5,6- tetrakisphosphate 3-kinase, nucleus (EC 2.7.1.151), encoded by RHTO_06284. Included by getModelFromHomology
- 1D-myo-inositol 1,4,5-trisphosphate + ATP + H+ => 1D-myo-inositol 1,3,4,5-tetrakisphosphate + ADP in the nucleus. inositol-1,4,5-trisphosphate 3-kinase, nucleus (EC 2.7.1.151), encoded by RHTO_06284. Included by getModelFromHomology
- 1D-myo-inositol 1,3,4,5-tetrakisphosphate + ATP + H+ => ADP + myo-inositol 1,3,4,5,6-pentakisphosphate in the nucleus. inositol-1,3,4,5-triphosphate 6-kinase, nucleus (EC 2.7.1.151), encoded by RHTO_06284. Included by getModelFromHomology
- D-glucose 6-phosphate => 1D-myo-inositol 1-phosphate in the cytoplasm. myo-inositol-1-phosphate synthase (EC 5.5.1.4), encoded by RHTO_06468. Included by getModelFromHomology
- 1D-myo-inositol 1-phosphate + H2O => myo-inositol + phosphate in the cytoplasm. myo-inositol 1-phosphatase (EC 3.1.3.25), encoded by RHTO_05640. Included by getModelFromHomology
- dihydroxyacetone phosphate => glyceraldehyde 3-phosphate in the cytoplasm. triose-phosphate isomerase (EC 5.3.1.1), encoded by RHTO_01329. Included by getModelFromHomology
- glyceraldehyde 3-phosphate => dihydroxyacetone phosphate in the cytoplasm. triose-phosphate isomerase (reversible) (EC 5.3.1.1), encoded by RHTO_01329. Included by getModelFromHomology